One subsystem of Gut microbiome atlas model msp_0096, a genome-scale metabolic model of Bacteroides sp. CAG:443 (metagenomic species pangenome msp_0096): 7 reactions.
The model file names no subsystems; reactions are grouped by the subsystem or pathway that their identifiers have in BiGG, VMH, KEGG or MetaCyc, so a group may be only a fragment of its pathway.

reaction | equation | compartment | EC | gene rule | PMID
Carbonic acid hydro-lyase | H+ + H2CO3 <-> H2O + CO2 | cytosol | 4.2.1.1 | - | -
Ammonia:(acceptor) oxidoreductase | NADH + 2 H+ + Hydroxylamine -> H2O + NAD + NH3 | cytosol | 1.7.1.10, 1.7.99.1 | - | -
Nitrile aminohydrolase | 2 H2O + R-CN <-> NH3 + Carboxylic acid | cytosol | 3.5.5.1, 3.5.5.2, 3.5.5.5, 3.5.5.7 | - | -
ATP:carbamate phosphotransferase | ADP + Carbamoylphosphate -> ATP + H+ + Carbamate | cytosol | 2.7.2.2 | - | -
ammonia:ferricytochrome-c oxidoreductase | 2 H2O + NH3 + 6 Cytochrome c3+ -> 8 H+ + Nitrite + 6 Cytochrome c2+ | cytosol | 1.7.2.2 | - | -
Ammonia:ferredoxin oxidoreductase | 8 H+ + Nitrite + 6 Reducedferredoxin -> 2 H2O + NH3 + 6 Oxidizedferredoxin | cytosol | 1.7.7.1 | - | -
ethylnitronate:oxygen 2-oxidoreductase (nitrite-forming) | O2 + FMNH2 + Ethylnitronate -> H2O + FMN + Acetaldehyde + Nitrite | cytosol | 1.13.12.16 | - | -

Subsystem: Nitrogen metabolism